Cardiolipin Biosynthesis CL(i-13:0/i-15:0/i-22:0/i-17:0) (SMP0058162, PW059087)

Organism: Homo sapiens
Category: Metabolite Pathway / Disease

Reactions:
1. NADH + Dihydroxyacetone phosphate + Hydrogen Ion => NAD + Glycerol 3-phosphate; catalysed by Glycerol-3-phosphate dehydrogenase [NAD(+)], cytoplasmic (GPD1)
2. Isotridecanoyl-CoA + Glycerol 3-phosphate => Coenzyme A + LPA(i-13:0/0:0); catalysed by Glycerol-3-phosphate acyltransferase 1, mitochondrial (GPAM)
3. LPA(i-13:0/0:0) + Isopentadecanoyl-CoA => Coenzyme A + PA(i-13:0/i-15:0); catalysed by 1-acyl-sn-glycerol-3-phosphate acyltransferase epsilon (AGPAT5)
4. PA(i-13:0/i-15:0) + Cytidine triphosphate => CDP-DG(i-13:0/i-15:0) + Pyrophosphate; catalysed by Phosphatidate cytidylyltransferase 2 (CDS2); EC 2.7.7.41
5. CDP-DG(i-13:0/i-15:0) + Glycerol 3-phosphate => Cytidine monophosphate + PGP(i-13:0/i-15:0); catalysed by CDP-diacylglycerol--glycerol-3-phosphate 3-phosphatidyltransferase, mitochondrial (PGS1); EC 2.7.8.5
6. Water + PGP(i-13:0/i-15:0) => PG(i-13:0/i-15:0) + Phosphate; catalysed by Phosphatidylglycerophosphatase and protein-tyrosine phosphatase 1 (PTPMT1)
7. PG(i-13:0/i-15:0) + CDP-DG(i-22:0/i-17:0) => Cytidine monophosphate + CL(i-13:0/i-15:0/i-22:0/i-17:0); catalysed by Cardiolipin synthase (CRLS1)

Linked pathways:
Glycolysis via Dihydroxyacetone phosphate

Proteins:
Phosphatidate cytidylyltransferase 2 (CDS2, O95674); Cardiolipin synthase (CRLS1, Q9UJA2); CDP-diacylglycerol--glycerol-3-phosphate 3-phosphatidyltransferase, mitochondrial (PGS1, Q32NB8); Glycerol-3-phosphate acyltransferase 1, mitochondrial (GPAM, Q9HCL2); Glycerol-3-phosphate dehydrogenase [NAD(+)], cytoplasmic (GPD1, P21695); Phosphatidylglycerophosphatase and protein-tyrosine phosphatase 1 (PTPMT1, Q8WUK0); 1-acyl-sn-glycerol-3-phosphate acyltransferase epsilon (AGPAT5, Q9NUQ2)

Metabolites:
CDP-DG(i-13:0/i-15:0); CDP-DG(i-22:0/i-17:0); CL(i-13:0/i-15:0/i-22:0/i-17:0); Coenzyme A; Cytidine monophosphate; Cytidine triphosphate; Dihydroxyacetone phosphate; Glycerol 3-phosphate; Hydrogen Ion; Isopentadecanoyl-CoA; Isotridecanoyl-CoA; LPA(i-13:0/0:0); NAD; NADH; PA(i-13:0/i-15:0); PG(i-13:0/i-15:0); PGP(i-13:0/i-15:0); Phosphate; Pyrophosphate; Water

Summary:
Cardiolipin (CL) is an important component of the inner mitochondrial membrane where it constitutes about 20% of the total lipid composition. It is essential for the optimal function of numerous enzymes that are involved in mitochondrial energy metabolism. (Wikipedia) Cardiolipin biosynthesis occurs mainly in the mitochondria, but there also exists an alternative synthesis route for CDP-diacylglycerol that takes place in the endoplasmic reticulum. This second route may supplement this pathway. All membrane-localized enzymes are coloured dark green in the image. First, dihydroxyacetone phosphate (or glycerone phosphate) from glycolysis is used by the cytosolic enzyme glycerol-3-phosphate dehydrogenase [NAD(+)] to synthesize sn-glycerol 3-phosphate. Second, the mitochondrial outer membrane enzyme glycerol-3-phosphate acyltransferase esterifies an acyl-group to the sn-1 position of sn-glycerol 3-phosphate to form 1-acyl-sn-glycerol 3-phosphate (lysophosphatidic acid or LPA). Third, the enzyme 1-acyl-sn-glycerol-3-phosphate acyltransferase converts LPA into phosphatidic acid (PA or 1,2-diacyl-sn-glycerol 3-phosphate) by esterifying an acyl-group to the sn-2 position of the glycerol backbone. PA is then transferred to the inner mitochondrial membrane to continue cardiolipin synthesis. Fourth, magnesium-dependent phosphatidate cytidylyltransferase catalyzes the conversion of PA into CDP-diacylglycerol. Fifth, CDP-diacylglycerol--glycerol-3-phosphate 3-phosphatidyltransferase synthesizes phosphatidylglycerophosphate (PGP). Sixth, phosphatidylglycerophosphatase and protein-tyrosine phosphatase dephosphorylates PGP to form phosphatidylglycerol (PG). Last, cardiolipin synthase catalyzes the synthesis of cardiolipin by transferring a phosphatidyl group from a second CDP-diacylglycerol to PG. It requires a divalent metal cation cofactor. Newly synthesized cardiolipins undergo remodeling, a process carried out by the enzyme tafazzin. A mutated tafazzin gene disrupts this post-synthetic remodeling and causes Barth syndrome (BTHS), an X-linked human disease (PMID: 16973164). BTHS patients seem to lack acyl specificity and consequently, many potential cardiolipin species can exist (PMID: 16226238).

References:
PMID 16678169, PMID 21173190, PMID 22409430, PMID 18238778, PMID 16460752, PMID 24549054, PMID 7772607, PMID 14702039, PMID 17974005